Pathway: Biosynthesis of amino acids - Azospirillum sp. TSH100
KEGG pathway azs01230
Organism: Azospirillum sp. TSH100 (Prokaryotes > Bacteria > Alphaproteobacteria > Azospirillum)
Genes are placed on KEGG's reference pathway by orthology. The organism may not use every step.
Class: Pathway map

[Valine/isoleucine biosynthesis, pyruvate => valine / 2-oxobutanoate => isoleucine (module M00019, complete in this genome)]
1) Pyruvate => (S)-2-Acetolactate. (S)-2-Acetolactate + CO2 <=> 2 Pyruvate (R00226, EC 2.2.1.6). Catalysed by acetolactate synthase I/II/III large subunit: E6C72_00830, E6C72_15730, E6C72_18865; acetolactate synthase I/III small subunit: ilvN (E6C72_00825).
2) (S)-2-Acetolactate <=> 3-Hydroxy-3-methyl-2-oxobutanoic acid (R05071, EC 1.1.1.86). Catalysed by ketol-acid reductoisomerase: ilvC (E6C72_00820).
3) 3-Hydroxy-3-methyl-2-oxobutanoic acid => (R)-2,3-Dihydroxy-3-methylbutanoate. (R)-2,3-Dihydroxy-3-methylbutanoate + NADP+ <=> 3-Hydroxy-3-methyl-2-oxobutanoic acid + NADPH + H+ (R04440, EC 1.1.1.86). Catalysed by ketol-acid reductoisomerase: ilvC.
- Alternative to steps 2-3: (S)-2-Acetolactate => (R)-2,3-Dihydroxy-3-methylbutanoate. (R)-2,3-Dihydroxy-3-methylbutanoate + NADP+ <=> (S)-2-Acetolactate + NADPH + H+ (R04439, EC 1.1.1.86). Catalysed by ketol-acid reductoisomerase: ilvC.
4) (R)-2,3-Dihydroxy-3-methylbutanoate => 3-Methyl-2-oxobutanoic acid. (R)-2,3-Dihydroxy-3-methylbutanoate <=> 3-Methyl-2-oxobutanoic acid + H2O (R04441, EC 4.2.1.9). Catalysed by dihydroxy-acid dehydratase: ilvD (E6C72_25890).
5) 3-Methyl-2-oxobutanoic acid <=> L-Valine. L-Valine + 2-Oxoglutarate <=> 3-Methyl-2-oxobutanoic acid + L-Glutamate (R01214, EC 2.6.1.42). Catalysed by branched-chain amino acid aminotransferase: E6C72_03690, E6C72_19095, E6C72_24060.
6) New starting compound: 2-Oxobutanoate => (S)-2-Aceto-2-hydroxybutanoate. Pyruvate + 2-Oxobutanoate <=> (S)-2-Aceto-2-hydroxybutanoate + CO2 (R08648, EC 2.2.1.6). Catalysed by acetolactate synthase I/II/III large subunit: E6C72_00830, E6C72_15730, E6C72_18865; acetolactate synthase I/III small subunit: ilvN.
7) (S)-2-Aceto-2-hydroxybutanoate <=> (R)-3-Hydroxy-3-methyl-2-oxopentanoate (R05069, EC 1.1.1.86). Catalysed by ketol-acid reductoisomerase: ilvC.
8) (R)-3-Hydroxy-3-methyl-2-oxopentanoate => (R)-2,3-Dihydroxy-3-methylpentanoate. (R)-2,3-Dihydroxy-3-methylpentanoate + NADP+ <=> (R)-3-Hydroxy-3-methyl-2-oxopentanoate + NADPH + H+ (R05068, EC 1.1.1.86). Catalysed by ketol-acid reductoisomerase: ilvC.
9) (R)-2,3-Dihydroxy-3-methylpentanoate => (S)-3-Methyl-2-oxopentanoic acid. (R)-2,3-Dihydroxy-3-methylpentanoate <=> (S)-3-Methyl-2-oxopentanoic acid + H2O (R05070, EC 4.2.1.9). Catalysed by dihydroxy-acid dehydratase: ilvD.
10) (S)-3-Methyl-2-oxopentanoic acid <=> L-Isoleucine. L-Isoleucine + 2-Oxoglutarate <=> (S)-3-Methyl-2-oxopentanoic acid + L-Glutamate (R02199, EC 2.6.1.42). Catalysed by branched-chain amino acid aminotransferase: E6C72_03690, E6C72_19095, E6C72_24060.

[Lysine biosynthesis, succinyl-DAP pathway, aspartate => lysine (module M00016, complete in this genome)]
1) L-Aspartate => 4-Phospho-L-aspartate. ATP + L-Aspartate <=> ADP + 4-Phospho-L-aspartate (R00480, EC 2.7.2.4). Catalysed by aspartate kinase: E6C72_05015.
2) 4-Phospho-L-aspartate => L-Aspartate 4-semialdehyde. L-Aspartate 4-semialdehyde + Orthophosphate + NADP+ <=> 4-Phospho-L-aspartate + NADPH + H+ (R02291, EC 1.2.1.11). Catalysed by aspartate-semialdehyde dehydrogenase: E6C72_01960, E6C72_10305.
3) L-Aspartate 4-semialdehyde => (2S,4S)-4-Hydroxy-2,3,4,5-tetrahydrodipicolinate. L-Aspartate 4-semialdehyde + Pyruvate <=> (2S,4S)-4-Hydroxy-2,3,4,5-tetrahydrodipicolinate + H2O (R10147, EC 4.3.3.7). Catalysed by 4-hydroxy-tetrahydrodipicolinate synthase: E6C72_10170, E6C72_14625, E6C72_18345, E6C72_22915, E6C72_24695.
4) (2S,4S)-4-Hydroxy-2,3,4,5-tetrahydrodipicolinate => 2,3,4,5-Tetrahydrodipicolinate. 2,3,4,5-Tetrahydrodipicolinate + NAD+ + H2O <=> (2S,4S)-4-Hydroxy-2,3,4,5-tetrahydrodipicolinate + NADH + H+ (R04198, EC 1.17.1.8). Catalysed by 4-hydroxy-tetrahydrodipicolinate reductase: E6C72_26435. Alternatively: 2,3,4,5-Tetrahydrodipicolinate + NADP+ + H2O <=> (2S,4S)-4-Hydroxy-2,3,4,5-tetrahydrodipicolinate + NADPH + H+ (R04199, EC 1.17.1.8). Catalysed by 4-hydroxy-tetrahydrodipicolinate reductase: E6C72_26435.
5) 2,3,4,5-Tetrahydrodipicolinate => N-Succinyl-2-L-amino-6-oxoheptanedioate. Succinyl-CoA + 2,3,4,5-Tetrahydrodipicolinate + H2O <=> CoA + N-Succinyl-2-L-amino-6-oxoheptanedioate (R04365, EC 2.3.1.117). Catalysed by 2,3,4,5-tetrahydropyridine-2,6-dicarboxylate N-succinyltransferase: dapD (E6C72_06490).
6) N-Succinyl-2-L-amino-6-oxoheptanedioate => N-Succinyl-LL-2,6-diaminoheptanedioate. N-Succinyl-LL-2,6-diaminoheptanedioate + 2-Oxoglutarate <=> N-Succinyl-2-L-amino-6-oxoheptanedioate + L-Glutamate (R04475, EC 2.6.1.17). Catalysed by acetylornithine/N-succinyldiaminopimelate aminotransferase: E6C72_02855; N-succinyldiaminopimelate aminotransferase: E6C72_19550.
7) N-Succinyl-LL-2,6-diaminoheptanedioate => LL-2,6-Diaminoheptanedioate. N-Succinyl-LL-2,6-diaminoheptanedioate + H2O <=> Succinate + LL-2,6-Diaminoheptanedioate (R02734, EC 3.5.1.18). Catalysed by succinyl-diaminopimelate desuccinylase: dapE (E6C72_06485), E6C72_16230, E6C72_29950.
8) LL-2,6-Diaminoheptanedioate <=> meso-2,6-Diaminoheptanedioate (R02735, EC 5.1.1.7). Catalysed by diaminopimelate epimerase: E6C72_07905.
9) meso-2,6-Diaminoheptanedioate => L-Lysine. meso-2,6-Diaminoheptanedioate <=> L-Lysine + CO2 (R00451, EC 4.1.1.20). Catalysed by diaminopimelate decarboxylase: lysA (E6C72_28050).

[Methionine biosynthesis, aspartate => homoserine => methionine (module M00017, complete in this genome)]
1) L-Aspartate => 4-Phospho-L-aspartate. Reaction R00480 (E6C72_05015), as in step 1 of module M00016.
2) 4-Phospho-L-aspartate => L-Aspartate 4-semialdehyde. Reaction R02291 (E6C72_01960, E6C72_10305), as in step 2 of module M00016.
3) L-Aspartate 4-semialdehyde => L-Homoserine. L-Homoserine + NAD+ <=> L-Aspartate 4-semialdehyde + NADH + H+ (R01773, EC 1.1.1.3). Catalysed by homoserine dehydrogenase: E6C72_08930. Alternatively: L-Homoserine + NADP+ <=> L-Aspartate 4-semialdehyde + NADPH + H+ (R01775, EC 1.1.1.3). Catalysed by homoserine dehydrogenase: E6C72_08930.
4) L-Homoserine => O-Succinyl-L-homoserine. Succinyl-CoA + L-Homoserine <=> CoA + O-Succinyl-L-homoserine (R01777, EC 2.3.1.46). Catalysed by homoserine O-acetyltransferase/O-succinyltransferase: E6C72_16875, E6C72_17605.
5) O-Succinyl-L-homoserine => L-Cystathionine. O-Succinyl-L-homoserine + L-Cysteine <=> L-Cystathionine + Succinate (R03260, EC 2.5.1.48). Catalysed by cystathionine gamma-synthase: E6C72_21120.
6) From the product of step 3: L-Homoserine => O-Phospho-L-homoserine. ATP + L-Homoserine <=> ADP + O-Phospho-L-homoserine (R01771, EC 2.7.1.39). Catalysed by homoserine kinase type II: E6C72_10860.
7) O-Phospho-L-homoserine => L-Cystathionine. Reaction R13363. No gene is listed for this step.
8) L-Cystathionine => L-Homocysteine. L-Cystathionine + H2O <=> L-Homocysteine + Ammonia + Pyruvate (R01286, EC 4.4.1.13). Catalysed by cysteine-S-conjugate beta-lyase: metC (E6C72_09630), E6C72_25755.
9) L-Homocysteine => L-Methionine. 5-Methyltetrahydrofolate + L-Homocysteine <=> Tetrahydrofolate + L-Methionine (R00946, EC 2.1.1.13). Catalysed by 5-methyltetrahydrofolate--homocysteine methyltransferase: metH (E6C72_08095).

[Histidine biosynthesis, PRPP => histidine (module M00026, complete in this genome)]
1) 5-Phospho-alpha-D-ribose 1-diphosphate => 1-(5-Phospho-D-ribosyl)-ATP. 1-(5-Phospho-D-ribosyl)-ATP + Diphosphate <=> ATP + 5-Phospho-alpha-D-ribose 1-diphosphate (R01071, EC 2.4.2.17). Catalysed by ATP phosphoribosyltransferase: E6C72_26655; ATP phosphoribosyltransferase regulatory subunit: E6C72_20045.
2) 1-(5-Phospho-D-ribosyl)-ATP => Phosphoribosyl-AMP. 1-(5-Phospho-D-ribosyl)-ATP + H2O <=> Phosphoribosyl-AMP + Diphosphate (R04035, EC 3.6.1.31). Catalysed by phosphoribosyl-ATP pyrophosphohydrolase: hisE (E6C72_00775), E6C72_04345, hisE (E6C72_11475).
3) Phosphoribosyl-AMP => 5-(5-Phospho-D-ribosylaminoformimino)-1-(5-phosphoribosyl)-imidazole-4-carboxamide. Phosphoribosyl-AMP + H2O <=> 5-(5-Phospho-D-ribosylaminoformimino)-1-(5-phosphoribosyl)-imidazole-4-carboxamide (R04037, EC 3.5.4.19). Catalysed by phosphoribosyl-AMP cyclohydrolase: hisI (E6C72_09625).
4) 5-(5-Phospho-D-ribosylaminoformimino)-1-(5-phosphoribosyl)-imidazole-4-carboxamide <=> N-(5'-Phospho-D-1'-ribulosylformimino)-5-amino-1-(5''-phospho-D-ribosyl)-4-imidazolecarboxamide (R04640, EC 5.3.1.16). Catalysed by phosphoribosylformimino-5-aminoimidazole carboxamide ribotide isomerase: hisA (E6C72_04355), E6C72_18225.
5) N-(5'-Phospho-D-1'-ribulosylformimino)-5-amino-1-(5''-phospho-D-ribosyl)-4-imidazolecarboxamide => D-erythro-1-(Imidazol-4-yl)glycerol 3-phosphate. N-(5'-Phospho-D-1'-ribulosylformimino)-5-amino-1-(5''-phospho-D-ribosyl)-4-imidazolecarboxamide + L-Glutamine <=> D-erythro-1-(Imidazol-4-yl)glycerol 3-phosphate + 1-(5'-Phosphoribosyl)-5-amino-4-imidazolecarboxamide + L-Glutamate (R04558, EC 4.3.2.10). Catalysed by imidazole glycerol-phosphate synthase subunit HisF: hisF (E6C72_04350); imidazole glycerol-phosphate synthase subunit HisH: hisH (E6C72_04365).
6) D-erythro-1-(Imidazol-4-yl)glycerol 3-phosphate => 3-(Imidazol-4-yl)-2-oxopropyl phosphate. D-erythro-1-(Imidazol-4-yl)glycerol 3-phosphate <=> 3-(Imidazol-4-yl)-2-oxopropyl phosphate + H2O (R03457, EC 4.2.1.19). Catalysed by imidazoleglycerol-phosphate dehydratase: hisB (E6C72_04370).
7) 3-(Imidazol-4-yl)-2-oxopropyl phosphate => L-Histidinol phosphate. L-Histidinol phosphate + 2-Oxoglutarate <=> 3-(Imidazol-4-yl)-2-oxopropyl phosphate + L-Glutamate (R03243, EC 2.6.1.9). Catalysed by histidinol-phosphate aminotransferase: E6C72_09655, E6C72_16885.
8) L-Histidinol phosphate => L-Histidinol. L-Histidinol phosphate + H2O <=> L-Histidinol + Orthophosphate (R03013, EC 3.1.3.15). Catalysed by histidinol-phosphatase: hisN (E6C72_02795).
9) L-Histidinol => L-Histidinal. L-Histidinol + NAD+ <=> L-Histidinal + NADH + H+ (R03012, EC 1.1.1.23). Catalysed by histidinol dehydrogenase: hisD (E6C72_26650).
10) L-Histidinal => L-Histidine. L-Histidinal + H2O + NAD+ <=> L-Histidine + NADH + H+ (R01163, EC 1.1.1.23). Catalysed by histidinol dehydrogenase: hisD.

[Tryptophan biosynthesis, chorismate => tryptophan (module M00023, complete in this genome)]
1) Chorismate => Anthranilate. Chorismate + Ammonia <=> Anthranilate + Pyruvate + H2O (R00985, EC 4.1.3.27). Catalysed by anthranilate synthase component I: E6C72_09360; anthranilate synthase component II: E6C72_11185; anthranilate synthase: E6C72_09875. Alternatively: Chorismate + L-Glutamine <=> Anthranilate + Pyruvate + L-Glutamate (R00986, EC 4.1.3.27). Catalysed by anthranilate synthase component I: E6C72_09360; anthranilate synthase component II: E6C72_11185; anthranilate synthase: E6C72_09875.
2) Anthranilate => N-(5-Phospho-D-ribosyl)anthranilate. N-(5-Phospho-D-ribosyl)anthranilate + Diphosphate <=> Anthranilate + 5-Phospho-alpha-D-ribose 1-diphosphate (R01073, EC 2.4.2.18). Catalysed by anthranilate phosphoribosyltransferase: trpD (E6C72_11190).
3) N-(5-Phospho-D-ribosyl)anthranilate <=> 1-(2-Carboxyphenylamino)-1-deoxy-D-ribulose 5-phosphate (R03509, EC 5.3.1.24). Catalysed by phosphoribosylanthranilate isomerase: E6C72_03020.
4) 1-(2-Carboxyphenylamino)-1-deoxy-D-ribulose 5-phosphate => Indoleglycerol phosphate. 1-(2-Carboxyphenylamino)-1-deoxy-D-ribulose 5-phosphate <=> Indoleglycerol phosphate + CO2 + H2O (R03508, EC 4.1.1.48). Catalysed by indole-3-glycerol phosphate synthase: trpC (E6C72_11195).
5) Indoleglycerol phosphate => L-Tryptophan. L-Serine + Indoleglycerol phosphate <=> L-Tryptophan + D-Glyceraldehyde 3-phosphate + H2O (R02722, EC 4.2.1.20). Catalysed by tryptophan synthase alpha chain: E6C72_05150; tryptophan synthase beta chain: trpB (E6C72_05145).

[Ornithine biosynthesis, glutamate => ornithine (module M00028, complete in this genome)]
1) L-Glutamate => N-Acetyl-L-glutamate. Acetyl-CoA + L-Glutamate <=> CoA + N-Acetyl-L-glutamate (R00259, EC 2.3.1.1). Catalysed by glutamate N-acetyltransferase / amino-acid N-acetyltransferase: argJ (E6C72_05870).
2) N-Acetyl-L-glutamate => N-Acetyl-L-glutamate 5-phosphate. ATP + N-Acetyl-L-glutamate <=> ADP + N-Acetyl-L-glutamate 5-phosphate (R02649, EC 2.7.2.8). Catalysed by acetylglutamate kinase: argB (E6C72_06580).
3) N-Acetyl-L-glutamate 5-phosphate => N-Acetyl-L-glutamate 5-semialdehyde. N-Acetyl-L-glutamate 5-semialdehyde + Orthophosphate + NADP+ <=> N-Acetyl-L-glutamate 5-phosphate + NADPH + H+ (R03443, EC 1.2.1.38). Catalysed by N-acetyl-gamma-glutamyl-phosphate reductase: E6C72_15240.
4) N-Acetyl-L-glutamate 5-semialdehyde => N-Acetylornithine. N-Acetylornithine + 2-Oxoglutarate <=> N-Acetyl-L-glutamate 5-semialdehyde + L-Glutamate (R02283, EC 2.6.1.11). Catalysed by acetylornithine/N-succinyldiaminopimelate aminotransferase: E6C72_02855.
5) N-Acetylornithine => L-Ornithine. N-Acetylornithine + H2O <=> Acetate + L-Ornithine (R00669, EC 3.5.1.16). Catalysed by acetylornithine deacetylase: E6C72_16205, argE (E6C72_22845), E6C72_24745. Alternatively: N-Acetylornithine + L-Glutamate <=> L-Ornithine + N-Acetyl-L-glutamate (R02282, EC 2.3.1.35). Catalysed by glutamate N-acetyltransferase / amino-acid N-acetyltransferase: argJ.

[Glycolysis, core module involving three-carbon compounds (module M00002, complete in this genome)]
1) Glycerone phosphate <=> D-Glyceraldehyde 3-phosphate. D-Glyceraldehyde 3-phosphate <=> Glycerone phosphate (R01015, EC 5.3.1.1). Catalysed by triosephosphate isomerase (TIM): E6C72_10065.
2) D-Glyceraldehyde 3-phosphate <=> 3-Phospho-D-glyceroyl phosphate. D-Glyceraldehyde 3-phosphate + Orthophosphate + NAD+ <=> 3-Phospho-D-glyceroyl phosphate + NADH + H+ (R01061, EC 1.2.1.12). Catalysed by glyceraldehyde 3-phosphate dehydrogenase (phosphorylating): gap (E6C72_08345), gap (E6C72_24880).
3) 3-Phospho-D-glyceroyl phosphate <=> 3-Phospho-D-glycerate. ATP + 3-Phospho-D-glycerate <=> ADP + 3-Phospho-D-glyceroyl phosphate (R01512, EC 2.7.2.3). Catalysed by phosphoglycerate kinase: E6C72_02940, pgk (E6C72_24875).
4) 3-Phospho-D-glycerate <=> 2-Phospho-D-glycerate. 2-Phospho-D-glycerate <=> 3-Phospho-D-glycerate (R01518, EC 5.4.2.11, 5.4.2.12). Catalysed by 2,3-bisphosphoglycerate-dependent phosphoglycerate mutase: gpmA (E6C72_13005); 2,3-bisphosphoglycerate-independent phosphoglycerate mutase: E6C72_01650.
5) 2-Phospho-D-glycerate <=> Phosphoenolpyruvate. 2-Phospho-D-glycerate <=> Phosphoenolpyruvate + H2O (R00658, EC 4.2.1.11). Catalysed by enolase 1/2/3: E6C72_14135, E6C72_24855.
6) Phosphoenolpyruvate => Pyruvate. ATP + Pyruvate <=> ADP + Phosphoenolpyruvate (R00200, EC 2.7.1.40). Catalysed by pyruvate kinase: pyk (E6C72_13545), pyk (E6C72_16540), pyk (E6C72_25695).

[Pentose phosphate pathway, non-oxidative phase, fructose-6P => ribose-5P (module M00007, complete in this genome)]
1) D-Fructose 6-phosphate + D-Glyceraldehyde 3-phosphate <=> D-Erythrose 4-phosphate + D-Xylulose 5-phosphate (R01067, EC 2.2.1.1). Catalysed by transketolase: tkt (E6C72_08350), E6C72_18370, E6C72_18375.
2) D-Erythrose 4-phosphate + D-Fructose 6-phosphate <=> Sedoheptulose 7-phosphate + D-Glyceraldehyde 3-phosphate. Sedoheptulose 7-phosphate + D-Glyceraldehyde 3-phosphate <=> D-Erythrose 4-phosphate + D-Fructose 6-phosphate (R08575, EC 2.2.1.2). Catalysed by transaldolase: fsa (E6C72_02495).
3) Sedoheptulose 7-phosphate + D-Glyceraldehyde 3-phosphate <=> D-Ribose 5-phosphate + D-Xylulose 5-phosphate (R01641, EC 2.2.1.1). Catalysed by transketolase: tkt, E6C72_18370, E6C72_18375.
4) D-Xylulose 5-phosphate <=> D-Ribulose 5-phosphate. D-Ribulose 5-phosphate <=> D-Xylulose 5-phosphate (R01529, EC 5.1.3.1). Catalysed by ribulose-phosphate 3-epimerase: E6C72_10810.
5) D-Ribulose 5-phosphate <=> D-Ribose 5-phosphate. D-Ribose 5-phosphate <=> D-Ribulose 5-phosphate (R01056, EC 5.3.1.6). Catalysed by ribose 5-phosphate isomerase B: rpiB (E6C72_08540).

[Serine biosynthesis, glycerate-3P => serine (module M00020, complete in this genome)]
1) 3-Phospho-D-glycerate <=> 3-Phosphonooxypyruvate. 3-Phospho-D-glycerate + NAD+ <=> 3-Phosphonooxypyruvate + NADH + H+ (R01513, EC 1.1.1.95). Catalysed by D-3-phosphoglycerate dehydrogenase / 2-oxoglutarate reductase: serA (E6C72_08670).
2) 3-Phosphonooxypyruvate <=> O-Phospho-L-serine. O-Phospho-L-serine + 2-Oxoglutarate <=> 3-Phosphonooxypyruvate + L-Glutamate (R04173, EC 2.6.1.52). Catalysed by phosphoserine aminotransferase: E6C72_18830.
3) O-Phospho-L-serine => L-Serine. O-Phospho-L-serine + H2O <=> L-Serine + Orthophosphate (R00582, EC 3.1.3.3). Catalysed by phosphoserine phosphatase: serB (E6C72_00845).

[Phenylalanine biosynthesis, chorismate => phenylpyruvate => phenylalanine (module M00024, complete in this genome)]
1) Chorismate <=> Prephenate (R01715, EC 5.4.99.5). Catalysed by chorismate mutase / prephenate dehydratase: pheA (E6C72_16880).
2) Prephenate => Phenylpyruvate. Prephenate <=> Phenylpyruvate + H2O + CO2 (R01373, EC 4.2.1.51, 4.2.1.91). Catalysed by cyclohexadienyl dehydratase: E6C72_03175, E6C72_15275; prephenate dehydratase: E6C72_02780; chorismate mutase / prephenate dehydratase: pheA.
3) Phenylpyruvate => L-Phenylalanine. L-Phenylalanine + 2-Oxoglutarate <=> Phenylpyruvate + L-Glutamate (R00694, EC 2.6.1.1, 2.6.1.57, 2.6.1.9). Catalysed by aspartate aminotransferase: E6C72_03625; histidinol-phosphate aminotransferase: E6C72_09655, E6C72_16885; aromatic-amino-acid transaminase: E6C72_20865.

[Tyrosine biosynthesis, chorismate => arogenate => tyrosine (module M00040, complete in this genome)]
1) Chorismate => Prephenate. Reaction R01715 (pheA), as in step 1 of module M00024.
2) Prephenate => L-Arogenate. Oxaloacetate + L-Arogenate <=> L-Aspartate + Prephenate (R01731, EC 2.6.1.57). Catalysed by aromatic-amino-acid transaminase: E6C72_20865.
3) L-Arogenate => L-Tyrosine. L-Arogenate + NAD+ <=> L-Tyrosine + CO2 + NADH + H+ (R00732, EC 1.3.1.43). Catalysed by cyclohexadieny/prephenate dehydrogenase: E6C72_26190.

[Citrate cycle, first carbon oxidation, oxaloacetate => 2-oxoglutarate (module M00010, complete in this genome)]
1) Oxaloacetate + Acetyl-CoA => Citrate. Citrate + CoA <=> Acetyl-CoA + H2O + Oxaloacetate (R00351, EC 2.3.3.1). Catalysed by citrate synthase: gltA (E6C72_11230), gltA (E6C72_29760).
2) Citrate => Isocitrate. Citrate <=> cis-Aconitate + H2O (R01325, EC 4.2.1.3). Catalysed by aconitate hydratase: acnA (E6C72_02185); aconitate hydratase 2 / 2-methylisocitrate dehydratase: acnB (E6C72_19895). Then: Isocitrate <=> cis-Aconitate + H2O (R01900, EC 4.2.1.3). Catalysed by aconitate hydratase: acnA; aconitate hydratase 2 / 2-methylisocitrate dehydratase: acnB. Alternatively: Citrate <=> Isocitrate (R01324, EC 4.2.1.3). Catalysed by aconitate hydratase: acnA; aconitate hydratase 2 / 2-methylisocitrate dehydratase: acnB.
3) Isocitrate => 2-Oxoglutarate. Isocitrate + NADP+ <=> Oxalosuccinate + NADPH + H+ (R01899, EC 1.1.1.42). Catalysed by isocitrate dehydrogenase: E6C72_11610, E6C72_11645. Then: Oxalosuccinate <=> 2-Oxoglutarate + CO2 (R00268, EC 1.1.1.42). Catalysed by isocitrate dehydrogenase: E6C72_11610, E6C72_11645. Alternatively: Isocitrate + NADP+ <=> 2-Oxoglutarate + CO2 + NADPH + H+ (R00267, EC 1.1.1.42). Catalysed by isocitrate dehydrogenase: E6C72_11610, E6C72_11645.

[Proline biosynthesis, glutamate => proline (module M00015, complete in this genome)]
1) L-Glutamate => L-Glutamyl 5-phosphate. ATP + L-Glutamate <=> ADP + L-Glutamyl 5-phosphate (R00239, EC 2.7.2.11). Catalysed by glutamate 5-kinase: E6C72_01620.
2) L-Glutamyl 5-phosphate => L-Glutamate 5-semialdehyde. L-Glutamate 5-semialdehyde + Orthophosphate + NADP+ <=> L-Glutamyl 5-phosphate + NADPH + H+ (R03313, EC 1.2.1.41). Catalysed by glutamate-5-semialdehyde dehydrogenase: E6C72_01670.
3) L-Glutamate 5-semialdehyde => (S)-1-Pyrroline-5-carboxylate. L-Glutamate 5-semialdehyde <=> (S)-1-Pyrroline-5-carboxylate + H2O (R03314). Non-enzymatic.
4) (S)-1-Pyrroline-5-carboxylate => L-Proline. L-Proline + NADP+ <=> (S)-1-Pyrroline-5-carboxylate + NADPH + H+ (R01251, EC 1.5.1.2). Catalysed by pyrroline-5-carboxylate reductase: E6C72_11810.

[Arginine biosynthesis, ornithine => arginine (module M00844, complete in this genome)]
1) Carbamoyl phosphate + L-Ornithine => L-Citrulline. Carbamoyl phosphate + L-Ornithine <=> Orthophosphate + L-Citrulline (R01398, EC 2.1.3.3). Catalysed by ornithine carbamoyltransferase: argF (E6C72_02860).
2) L-Citrulline + L-Aspartate => N-(L-Arginino)succinate. ATP + L-Citrulline + L-Aspartate <=> AMP + Diphosphate + N-(L-Arginino)succinate (R01954, EC 6.3.4.5). Catalysed by argininosuccinate synthase: E6C72_03515.
3) N-(L-Arginino)succinate => L-Arginine + Fumarate. N-(L-Arginino)succinate <=> Fumarate + L-Arginine (R01086, EC 4.3.2.1). Catalysed by argininosuccinate lyase: argH (E6C72_15695), argH (E6C72_28040).

[Cysteine biosynthesis, serine => cysteine (module M00021, complete in this genome)]
1) L-Serine => O-Acetyl-L-serine. L-Serine + Acetyl-CoA <=> O-Acetyl-L-serine + CoA (R00586, EC 2.3.1.30). Catalysed by serine O-acetyltransferase: cysE (E6C72_00230), cysE (E6C72_07250), E6C72_13040, cysE (E6C72_17810), cysE (E6C72_26520).
2) O-Acetyl-L-serine + Hydrogen sulfide => L-Cysteine. O-Acetyl-L-serine + Hydrogen sulfide <=> L-Cysteine + Acetate (R00897, EC 2.5.1.47). Catalysed by cysteine synthase: cysK (E6C72_06165), E6C72_09685, E6C72_11360.

[Shikimate pathway, phosphoenolpyruvate + erythrose-4P => chorismate (module M00022, partly present)]
1) Phosphoenolpyruvate + D-Erythrose 4-phosphate => 2-Dehydro-3-deoxy-D-arabino-heptonate 7-phosphate. Phosphoenolpyruvate + D-Erythrose 4-phosphate + H2O <=> 2-Dehydro-3-deoxy-D-arabino-heptonate 7-phosphate + Orthophosphate (R01826, EC 2.5.1.54). Catalysed by 3-deoxy-7-phosphoheptulonate synthase: E6C72_16965.
2) 2-Dehydro-3-deoxy-D-arabino-heptonate 7-phosphate => 3-Dehydroquinate. 2-Dehydro-3-deoxy-D-arabino-heptonate 7-phosphate <=> 3-Dehydroquinate + Orthophosphate (R03083, EC 4.2.3.4). Catalysed by 3-dehydroquinate synthase: E6C72_04835, E6C72_22560.
3) 3-Dehydroquinate => 3-Dehydroshikimate. 3-Dehydroquinate <=> 3-Dehydroshikimate + H2O (R03084, EC 4.2.1.10). Catalysed by 3-dehydroquinate dehydratase II: aroQ (E6C72_08810), aroQ (E6C72_24235).
4) 3-Dehydroshikimate => Shikimate. Shikimate + NADP+ <=> 3-Dehydroshikimate + NADPH + H+ (R02413, EC 1.1.1.25). Catalysed by shikimate dehydrogenase: E6C72_04325, E6C72_04440.
5) Shikimate => Shikimate 3-phosphate. Reaction R02412. No gene is listed for this step.
6) Shikimate 3-phosphate => 5-O-(1-Carboxyvinyl)-3-phosphoshikimate. Phosphoenolpyruvate + Shikimate 3-phosphate <=> Orthophosphate + 5-O-(1-Carboxyvinyl)-3-phosphoshikimate (R03460, EC 2.5.1.19). Catalysed by 3-phosphoshikimate 1-carboxyvinyltransferase: aroA (E6C72_03160).
7) 5-O-(1-Carboxyvinyl)-3-phosphoshikimate => Chorismate. 5-O-(1-Carboxyvinyl)-3-phosphoshikimate <=> Chorismate + Orthophosphate (R01714, EC 4.2.3.5). Catalysed by chorismate synthase: aroC (E6C72_00995).

[Tyrosine biosynthesis, chorismate => HPP => tyrosine (module M00025, partly present)]
1) Chorismate => Prephenate. Reaction R01715 (pheA), as in step 1 of module M00024.
2) Prephenate => 3-(4-Hydroxyphenyl)pyruvate. Prephenate + NAD+ <=> 3-(4-Hydroxyphenyl)pyruvate + CO2 + NADH + H+ (R01728, EC 1.3.1.12). Catalysed by cyclohexadieny/prephenate dehydrogenase: E6C72_26190.
3) 3-(4-Hydroxyphenyl)pyruvate => L-Tyrosine. L-Tyrosine + 2-Oxoglutarate <=> 3-(4-Hydroxyphenyl)pyruvate + L-Glutamate (R00734, EC 2.6.1.1, 2.6.1.57, 2.6.1.9). Catalysed by aspartate aminotransferase: E6C72_03625; histidinol-phosphate aminotransferase: E6C72_09655, E6C72_16885; aromatic-amino-acid transaminase: E6C72_20865.

[Isoleucine biosynthesis, pyruvate => 2-oxobutanoate (module M00535, partly present)]
1) Pyruvate => (R)-2-Methylmalate. Reaction R07399. No gene is listed for this step.
2) (R)-2-Methylmalate => 2-Methylmaleate. (R)-2-Methylmalate <=> 2-Methylmaleate + H2O (R03896, EC 4.2.1.35). Catalysed by 3-isopropylmalate/(R)-2-methylmalate dehydratase large subunit: leuC (E6C72_01945), leuC (E6C72_21320); 3-isopropylmalate/(R)-2-methylmalate dehydratase small subunit: leuD (E6C72_07935), leuD (E6C72_21315).
3) 2-Methylmaleate => D-erythro-3-Methylmalate. 2-Methylmaleate + H2O <=> D-erythro-3-Methylmalate (R03898, EC 4.2.1.35). Catalysed by 3-isopropylmalate/(R)-2-methylmalate dehydratase large subunit: leuC; 3-isopropylmalate/(R)-2-methylmalate dehydratase small subunit: leuD.
4) D-erythro-3-Methylmalate => 2-Oxobutanoate. 2-Oxobutanoate + CO2 + NADH + H+ <=> D-erythro-3-Methylmalate + NAD+ (R00994, EC 1.1.1.85). Catalysed by 3-isopropylmalate dehydrogenase: leuB (E6C72_07940).

[Further reactions]
- N-Acetyl-L-citrulline => L-Citrulline. N-Acetyl-L-citrulline + H2O <=> Acetate + L-Citrulline (R09107, EC 3.5.1.16). Catalysed by acetylornithine deacetylase: E6C72_16205, argE, E6C72_24745.
- L-Threonine => 2-Oxobutanoate. L-Threonine <=> 2-Oxobutanoate + Ammonia (R00996, EC 4.3.1.19). Catalysed by threonine dehydratase: E6C72_09920, E6C72_20735, ilvA (E6C72_24670); L-serine/L-threonine ammonia-lyase: E6C72_11680.
- L-Methionine => S-Adenosyl-L-methionine. Orthophosphate + Diphosphate + S-Adenosyl-L-methionine <=> ATP + L-Methionine + H2O (R00177, EC 2.5.1.6). Catalysed by S-adenosylmethionine synthetase: E6C72_04220, E6C72_31290.
- L-Arginine => L-Ornithine + Urea. L-Arginine + H2O <=> L-Ornithine + Urea (R00551, EC 3.5.3.1). Catalysed by arginase: rocF (E6C72_23665).
- O-Phospho-L-homoserine => L-Threonine. O-Phospho-L-homoserine + H2O <=> L-Threonine + Orthophosphate (R01466, EC 4.2.3.1). Catalysed by threonine synthase: E6C72_08255, E6C72_16095.
- D-Fructose 6-phosphate <=> D-Fructose 1,6-bisphosphate. ATP + D-Fructose 6-phosphate <=> ADP + D-Fructose 1,6-bisphosphate (R00756, EC 2.7.1.11). Catalysed by ATP-dependent phosphofructokinase / diphosphate-dependent phosphofructokinase: E6C72_11885.
- D-Fructose 1,6-bisphosphate <=> D-Glyceraldehyde 3-phosphate. D-Fructose 1,6-bisphosphate <=> Glycerone phosphate + D-Glyceraldehyde 3-phosphate (R01068, EC 4.1.2.13). Catalysed by fructose-bisphosphate aldolase, class I: E6C72_08320.
- L-Arogenate => L-Phenylalanine. L-Arogenate <=> L-Phenylalanine + H2O + CO2 (R00691, EC 4.2.1.51, 4.2.1.91). Catalysed by cyclohexadienyl dehydratase: E6C72_03175, E6C72_15275; prephenate dehydratase: E6C72_02780; chorismate mutase / prephenate dehydratase: pheA.
- D-Ribose 5-phosphate => 5-Phospho-alpha-D-ribose 1-diphosphate. ATP + D-Ribose 5-phosphate <=> AMP + 5-Phospho-alpha-D-ribose 1-diphosphate (R01049, EC 2.7.6.1). Catalysed by ribose-phosphate pyrophosphokinase: E6C72_01070, prs (E6C72_30000).
- L-Aspartate 4-semialdehyde => L-2,4-Diaminobutanoate. L-Glutamate + L-Aspartate 4-semialdehyde <=> 2-Oxoglutarate + L-2,4-Diaminobutanoate (R06977, EC 2.6.1.76). Catalysed by diaminobutyrate-2-oxoglutarate transaminase: E6C72_28515.
- 3-Methyl-2-oxobutanoic acid => alpha-Isopropylmalate. alpha-Isopropylmalate + CoA <=> Acetyl-CoA + 3-Methyl-2-oxobutanoic acid + H2O (R01213, EC 2.3.3.13). Catalysed by 2-isopropylmalate synthase: leuA (E6C72_01045), E6C72_02060.
- alpha-Isopropylmalate => (2R,3S)-3-Isopropylmalate. (2R,3S)-3-Isopropylmalate <=> alpha-Isopropylmalate (R10170, EC 4.2.1.33). Catalysed by 3-isopropylmalate/(R)-2-methylmalate dehydratase large subunit: leuC; 3-isopropylmalate/(R)-2-methylmalate dehydratase small subunit: leuD.
- (2R,3S)-3-Isopropylmalate => 4-Methyl-2-oxopentanoate. (2R,3S)-3-Isopropylmalate + NAD+ <=> 4-Methyl-2-oxopentanoate + CO2 + NADH + H+ (R10052, EC 1.1.1.85). Catalysed by 3-isopropylmalate dehydrogenase: leuB.
- L-Aspartate <=> Oxaloacetate. L-Aspartate + 2-Oxoglutarate <=> Oxaloacetate + L-Glutamate (R00355, EC 2.6.1.1). Catalysed by aspartate aminotransferase: E6C72_03625.
- L-Aspartate => L-Asparagine. ATP + L-Aspartate + L-Glutamine + H2O <=> AMP + Diphosphate + L-Asparagine + L-Glutamate (R00578, EC 6.3.5.4). Catalysed by asparagine synthase (glutamine-hydrolysing): asnB (E6C72_13090), E6C72_13320, asnB (E6C72_24140), E6C72_30725, asnB (E6C72_31070).
- L-Glutamate => L-Glutamine. ATP + L-Glutamate + Ammonia <=> ADP + Orthophosphate + L-Glutamine (R00253, EC 6.3.1.2). Catalysed by glutamine synthetase: glnA (E6C72_12585), E6C72_19650.
- L-Glutamine => L-Glutamate. 2 L-Glutamate + NADP+ <=> L-Glutamine + 2-Oxoglutarate + NADPH + H+ (R00114, EC 1.4.1.13). Catalysed by glutamate synthase (NADPH) large chain: gltB (E6C72_04930); glutamate synthase (NADPH) small chain: E6C72_04935.
- L-Threonine <=> Glycine. L-Threonine <=> Glycine + Acetaldehyde (R00751, EC 4.1.2.48). Catalysed by threonine aldolase: E6C72_25450.
- Glycine <=> L-Serine. 5,10-Methylenetetrahydrofolate + Glycine + H2O <=> Tetrahydrofolate + L-Serine (R00945, EC 2.1.2.1). Catalysed by glycine hydroxymethyltransferase: E6C72_08545, E6C72_18090.
- L-Serine => Pyruvate. L-Serine <=> Pyruvate + Ammonia (R00220, EC 4.3.1.17, 4.3.1.19). Catalysed by L-serine dehydratase: E6C72_14925, E6C72_18085; threonine dehydratase: E6C72_09920, E6C72_20735, ilvA; L-serine/L-threonine ammonia-lyase: E6C72_11680.
- L-Ornithine => L-Proline. L-Ornithine <=> L-Proline + Ammonia (R00671, EC 4.3.1.12). Catalysed by ornithine cyclodeaminase: E6C72_23670.
- (S)-1-Pyrroline-5-carboxylate => L-Proline. L-Proline + NAD+ <=> (S)-1-Pyrroline-5-carboxylate + NADH + H+ (R01248, EC 1.5.1.2). Catalysed by pyrroline-5-carboxylate reductase: E6C72_11810.
- O-Phospho-L-serine => L-Cysteine. O-Phospho-L-serine + Hydrogen sulfide <=> L-Cysteine + Orthophosphate (R07274, EC 2.5.1.47). Catalysed by cysteine synthase: cysK, E6C72_09685, E6C72_11360.
- L-Histidinol => L-Histidine. L-Histidinol + 2 NAD+ + H2O <=> L-Histidine + 2 NADH + 2 H+ (R01158, EC 1.1.1.23). Catalysed by histidinol dehydrogenase: hisD.
- L-Leucine <=> 4-Methyl-2-oxopentanoate. L-Leucine + 2-Oxoglutarate <=> 4-Methyl-2-oxopentanoate + L-Glutamate (R01090, EC 2.6.1.42). Catalysed by branched-chain amino acid aminotransferase: E6C72_03690, E6C72_19095, E6C72_24060.

[Modules complete in this genome]
- Valine/isoleucine biosynthesis, pyruvate => valine / 2-oxobutanoate => isoleucine (M00019)
- Serine biosynthesis, glycerate-3P => serine (M00020)
- Cysteine biosynthesis, serine => cysteine (M00021)
- Tryptophan biosynthesis, chorismate => tryptophan (M00023)
- Phenylalanine biosynthesis, chorismate => phenylpyruvate => phenylalanine (M00024)
- Histidine biosynthesis, PRPP => histidine (M00026)
- Ornithine biosynthesis, glutamate => ornithine (M00028)
- Tyrosine biosynthesis, chorismate => arogenate => tyrosine (M00040)
- Citrate cycle, first carbon oxidation, oxaloacetate => 2-oxoglutarate (M00010)
- Glycolysis, core module involving three-carbon compounds (M00002)
- PRPP biosynthesis, ribose-5P => PRPP (M00005)
- Pentose phosphate pathway, non-oxidative phase, fructose-6P => ribose-5P (M00007)
- Proline biosynthesis, glutamate => proline (M00015)
- Lysine biosynthesis, succinyl-DAP pathway, aspartate => lysine (M00016)
- Methionine biosynthesis, aspartate => homoserine => methionine (M00017)
- Threonine biosynthesis, aspartate => homoserine => threonine (M00018)
- Isoleucine biosynthesis, threonine => 2-oxobutanoate => isoleucine (M00570)
- Leucine biosynthesis, 2-oxoisovalerate => 2-oxoisocaproate (M00432)
- Arginine biosynthesis, ornithine => arginine (M00844)
